A KEGG organism pathway
Organism: Actinoplanes sp. SE50/110 (Prokaryotes > Bacteria > Actinomycetota > Actinoplanes)
Projected from a reference pathway through KEGG orthologs, so not all of it need apply to this organism.

[Reactions]
  L-Asparaginyl-tRNA(Asn) => L-Aspartyl-tRNA(Asn). L-Asparaginyl-tRNA(Asn) + L-Glutamate + Orthophosphate + ADP <=> L-Aspartyl-tRNA(Asn) + L-Glutamine + ATP + H2O (R04212, EC 6.3.5.6). Catalysed by aspartyl-tRNA(Asn)/glutamyl-tRNA(Gln) amidotransferase subunit A: gatA (ACPL_7387); aspartyl-tRNA(Asn)/glutamyl-tRNA(Gln) amidotransferase subunit B: gatB (ACPL_7385); aspartyl-tRNA(Asn)/glutamyl-tRNA(Gln) amidotransferase subunit C: gatC (ACPL_7388).
  Glutaminyl-tRNA => L-Glutamyl-tRNA(Gln). Glutaminyl-tRNA + L-Glutamate + Orthophosphate + ADP <=> L-Glutamyl-tRNA(Gln) + L-Glutamine + ATP + H2O (R03905, EC 6.3.5.7). Catalysed by aspartyl-tRNA(Asn)/glutamyl-tRNA(Gln) amidotransferase subunit A: gatA; aspartyl-tRNA(Asn)/glutamyl-tRNA(Gln) amidotransferase subunit B: gatB; aspartyl-tRNA(Asn)/glutamyl-tRNA(Gln) amidotransferase subunit C: gatC.
  L-Glutamate => L-Glutamyl-tRNA(Glu). tRNA(Glu) + L-Glutamate + ATP <=> L-Glutamyl-tRNA(Glu) + Diphosphate + AMP (R05578, EC 6.1.1.17). Catalysed by glutamyl-tRNA synthetase: gltX (ACPL_1530).

[Other genes on the map]
  ACPL_107: tRNA-Ala [K14218]
  ACPL_20: tRNA-Ala [K14218]
  ACPL_35: tRNA-Ala [K14218]
  ACPL_49: tRNA-Ala [K14218]
  ACPL_60: tRNA-Ala [K14218]
  ACPL_64: tRNA-Ala [K14218]
  ACPL_75: tRNA-Ala [K14218]
  ACPL_90: tRNA-Ala [K14218]
  ACPL_103: tRNA-Arg [K14219]
  ACPL_112: tRNA-Arg [K14219]
  ACPL_113: tRNA-Arg [K14219]
  ACPL_29: tRNA-Arg [K14219]
  ACPL_40: tRNA-Arg [K14219]
  ACPL_53: tRNA-Arg [K14219]
  ACPL_59: tRNA-Arg [K14219]
  ACPL_79: tRNA-Arg [K14219]
  ACPL_81: tRNA-Arg [K14219]
  ACPL_43: tRNA-Asn [K14220]
  ACPL_85: tRNA-Asn [K14220]
  ACPL_24: tRNA-Asp [K14221]
  ACPL_28: tRNA-Asp [K14221]
  ACPL_91: tRNA-Asp [K14221]
  ACPL_95: tRNA-Cys [K14222]
  ACPL_98: tRNA-Cys [K14222]
  ACPL_102: tRNA-Gln [K14223]
  ACPL_106: tRNA-Gln [K14223]
  ACPL_57: tRNA-Gln [K14223]
  ACPL_67: tRNA-Gln [K14223]
  ACPL_71: tRNA-Gln [K14223]
  ACPL_100: tRNA-Glu [K14224]
  ACPL_101: tRNA-Glu [K14224]
  ACPL_25: tRNA-Glu [K14224]
  ACPL_84: tRNA-Glu [K14224]
  ACPL_22: tRNA-Gly [K14225]
  ACPL_41: tRNA-Gly [K14225]
  ACPL_58: tRNA-Gly [K14225]
  ACPL_63: tRNA-Gly [K14225]
  ACPL_66: tRNA-Gly [K14225]
  ACPL_70: tRNA-Gly [K14225]
  ACPL_96: tRNA-Gly [K14225]
  ACPL_99: tRNA-Gly [K14225]
  ACPL_37: tRNA-His [K14226]
  ACPL_88: tRNA-His [K14226]
  ACPL_19: tRNA-Ile [K14227]
  ACPL_78: tRNA-Ile [K14227]
  ACPL_21: tRNA-Leu [K14228]
  ACPL_34: tRNA-Leu [K14228]
  ACPL_36: tRNA-Leu [K14228]
  ACPL_46: tRNA-Leu [K14228]
  ACPL_47: tRNA-Leu [K14228]
  ACPL_51: tRNA-Leu [K14228]
  ACPL_56: tRNA-Leu [K14228]
  ACPL_68: tRNA-Leu [K14228]
  ACPL_72: tRNA-Leu [K14228]
  ACPL_74: tRNA-Leu [K14228]
  ACPL_89: tRNA-Leu [K14228]
  ACPL_26: tRNA-Lys [K14229]
  ACPL_38: tRNA-Lys [K14229]
  ACPL_39: tRNA-Lys [K14229]
  ACPL_80: tRNA-Lys [K14229]
  ACPL_104: tRNA-Met [K14230]
  ACPL_105: tRNA-Met [K14230]
  ACPL_32: tRNA-Met [K14230]
  ACPL_44: tRNA-Met [K14230]
  ACPL_23: tRNA-Phe [K14231]
  ACPL_109: tRNA-Pro [K14232]
  ACPL_42: tRNA-Pro [K14232]
  ACPL_54: tRNA-Pro [K14232]
  ACPL_92: tRNA-Pro [K14232]
  ACPL_110: tRNA-Ser [K14233]
  ACPL_111: tRNA-Ser [K14233]
  ACPL_114: tRNA-Ser [K14233]
  ACPL_115: tRNA-Ser [K14233]
  ACPL_55: tRNA-Ser [K14233]
  ACPL_77: tRNA-Ser [K14233]
  ACPL_86: tRNA-Ser [K14233]
  ACPL_108: tRNA-Thr [K14234]
  ACPL_27: tRNA-Thr [K14234]
  ACPL_31: tRNA-Thr [K14234]
  ACPL_69: tRNA-Thr [K14234]
  ACPL_73: tRNA-Thr [K14234]
  ACPL_33: tRNA-Trp [K14235]
  ACPL_61: tRNA-Trp [K14235]
  ACPL_62: tRNA-Trp [K14235]
  ACPL_30: tRNA-Tyr [K14236]
  ACPL_45: tRNA-Val [K14237]
  ACPL_83: tRNA-Val [K14237]
  ACPL_87: tRNA-Val [K14237]
  ACPL_93: tRNA-Val [K14237]
  ACPL_94: tRNA-Val [K14237]
  ACPL_97: tRNA-Val [K14237]
  ACPL_8392: selenocysteine transfer RNA [K14238]

This pathway is Aminoacyl-tRNA biosynthesis - Actinoplanes sp. SE50/110.
KEGG pathway ase00970
Class: Genetic Information Processing > Translation
